Fatty acid biosynthesis (unsaturated) in Homo sapiens
Subsystem of MCF-7 (SysBioChalmers/EnzymeConstrained_humanModels), a genome-scale metabolic model of Homo sapiens. It holds 32 reactions and 12 genes.

reaction | equation | compartment | EC | gene rule | PMID
(arm) | malonyl-CoA + oleoyl-CoA -> pmet_HMR_2305 | cytosol | - | ELOVL5 or ELOVL1 or ELOVL4 or ELOVL7 or ELOVL6 or ELOVL2 | -
(No1) | 3-oxo-11-cis-eicosenoyl-CoA [cytosol] + H+ [cytosol] + NADPH [cytosol] + 4.78927e-05 prot_Q53GQ0 [extracellular] -> 3(S)-hydroxy-11-cis-eicosenoyl-CoA [cytosol] + NADP+ [cytosol] | several | - | HSD17B12 | -
(arm) | 3(S)-hydroxy-11-cis-eicosenoyl-CoA -> pmet_HMR_2309 | cytosol | - | HACD3 or HIGD2A or HACD1 or HACD2 | -
(No1) | H+ [cytosol] + NADPH [cytosol] + trans,cis-2,11-eicosadienoyl-CoA [cytosol] + 0.00162443 prot_Q9NZ01 [extracellular] -> (11Z)-eicosenoyl-CoA [cytosol] + NADP+ [cytosol] | several | - | TECR | -
(arm) | (11Z)-eicosenoyl-CoA + malonyl-CoA -> pmet_HMR_2315 | cytosol | - | ELOVL5 or ELOVL1 or ELOVL4 or ELOVL7 or ELOVL6 or ELOVL2 | -
(No1) | 3-oxo-13cis-docosenoyl-CoA [cytosol] + H+ [cytosol] + NADPH [cytosol] + 4.78927e-05 prot_Q53GQ0 [extracellular] -> 3(S)-hydroxy-13-cis-docosenoyl-CoA [cytosol] + NADP+ [cytosol] | several | - | HSD17B12 | -
(arm) | 3(S)-hydroxy-13-cis-docosenoyl-CoA -> pmet_HMR_2319 | cytosol | - | HACD3 or HIGD2A or HACD1 or HACD2 | -
(No1) | H+ [cytosol] + NADPH [cytosol] + trans,cis-2,13-docosadienoyl-CoA [cytosol] + 0.00162443 prot_Q9NZ01 [extracellular] -> (13Z)-docosenoyl-CoA [cytosol] + NADP+ [cytosol] | several | - | TECR | -
(arm) | (13Z)-docosenoyl-CoA + malonyl-CoA -> pmet_HMR_2324 | cytosol | - | ELOVL5 or ELOVL1 or ELOVL4 or ELOVL7 or ELOVL6 or ELOVL2 | -
(No1) | 3-oxo-cis-15-tetracosaenoyl-CoA [cytosol] + H+ [cytosol] + NADPH [cytosol] + 4.78927e-05 prot_Q53GQ0 [extracellular] -> 3(S)-hydroxy-cis-15-tetracosaenoyl-CoA [cytosol] + NADP+ [cytosol] | several | - | HSD17B12 | -
(arm) | 3(S)-hydroxy-cis-15-tetracosaenoyl-CoA -> pmet_HMR_2328 | cytosol | - | HACD3 or HIGD2A or HACD1 or HACD2 | -
(No1) | H+ [cytosol] + NADPH [cytosol] + trans,cis-2,15-tetracosadienoyl-CoA [cytosol] + 0.00162443 prot_Q9NZ01 [extracellular] -> (15Z)-tetracosenoyl-CoA [cytosol] + NADP+ [cytosol] | several | - | TECR | -
(arm) | (15Z)-tetracosenoyl-CoA + malonyl-CoA -> pmet_HMR_2332 | cytosol | - | ELOVL5 or ELOVL1 or ELOVL4 or ELOVL7 or ELOVL6 or ELOVL2 | -
(No1) | 3-oxo-hexacosenoyl-CoA [cytosol] + H+ [cytosol] + NADPH [cytosol] + 4.78927e-05 prot_Q53GQ0 [extracellular] -> 3(S)-hydroxy-hexacosenoyl-CoA [cytosol] + NADP+ [cytosol] | several | - | HSD17B12 | -
(arm) | 3(S)-hydroxy-hexacosenoyl-CoA -> pmet_HMR_2336 | cytosol | - | HACD3 or HIGD2A or HACD1 or HACD2 | -
(No1) | H+ [cytosol] + NADPH [cytosol] + trans,cis-2,17-hexacosadienoyl-CoA [cytosol] + 0.00162443 prot_Q9NZ01 [extracellular] -> hexacosenoyl-CoA [cytosol] + NADP+ [cytosol] | several | - | TECR | -
(arm) | cis-vaccenoyl-CoA + malonyl-CoA -> pmet_HMR_2342 | cytosol | - | ELOVL5 or ELOVL1 or ELOVL4 or ELOVL7 or ELOVL6 or ELOVL2 | -
(No1) | 3-oxo-13-cis-eicosenoyl-CoA [cytosol] + H+ [cytosol] + NADPH [cytosol] + 4.78927e-05 prot_Q53GQ0 [extracellular] -> 3(S)-hydroxy-13-cis-eicosenoyl-CoA [cytosol] + NADP+ [cytosol] | several | - | HSD17B12 | -
(arm) | 3(S)-hydroxy-13-cis-eicosenoyl-CoA -> pmet_HMR_2344 | cytosol | - | HACD3 or HIGD2A or HACD1 or HACD2 | -
(No1) | H+ [cytosol] + NADPH [cytosol] + trans,cis-2,13-eicosadienoyl-CoA [cytosol] + 0.00162443 prot_Q9NZ01 [extracellular] -> (13Z)-eicosenoyl-CoA [cytosol] + NADP+ [cytosol] | several | - | TECR | -
(arm) | (7Z)-octadecenoyl-CoA + malonyl-CoA -> pmet_HMR_2347 | cytosol | - | ELOVL5 or ELOVL1 or ELOVL4 or ELOVL7 or ELOVL6 or ELOVL2 | -
(No1) | 3-oxo-9-cis-eicosenoyl-CoA [cytosol] + H+ [cytosol] + NADPH [cytosol] + 4.78927e-05 prot_Q53GQ0 [extracellular] -> 3(S)-hydroxy-9-cis-eicosenoyl-CoA [cytosol] + NADP+ [cytosol] | several | - | HSD17B12 | -
(arm) | 3(S)-hydroxy-9-cis-eicosenoyl-CoA -> pmet_HMR_2349 | cytosol | - | HACD3 or HIGD2A or HACD1 or HACD2 | -
(No1) | H+ [cytosol] + NADPH [cytosol] + trans,cis-2,9-eicosadienoyl-CoA [cytosol] + 0.00162443 prot_Q9NZ01 [extracellular] -> 9-eicosenoyl-CoA [cytosol] + NADP+ [cytosol] | several | - | TECR | -
(arm) | 9-eicosenoyl-CoA + malonyl-CoA -> pmet_HMR_2353 | cytosol | - | ELOVL5 or ELOVL1 or ELOVL4 or ELOVL7 or ELOVL6 or ELOVL2 | -
(No1) | 3-oxo-11cis-docosenoyl-CoA [cytosol] + H+ [cytosol] + NADPH [cytosol] + 4.78927e-05 prot_Q53GQ0 [extracellular] -> 3(S)-hydroxy-11-cis-docosenoyl-CoA [cytosol] + NADP+ [cytosol] | several | - | HSD17B12 | -
(arm) | 3(S)-hydroxy-11-cis-docosenoyl-CoA -> pmet_HMR_2355 | cytosol | - | HACD3 or HIGD2A or HACD1 or HACD2 | -
(No1) | H+ [cytosol] + NADPH [cytosol] + trans,cis-2,11-docosadienoyl-CoA [cytosol] + 0.00162443 prot_Q9NZ01 [extracellular] -> (11Z)-docosenoyl-CoA [cytosol] + NADP+ [cytosol] | several | - | TECR | -
(arm) | (6Z,9Z)-octadecadienoyl-CoA + malonyl-CoA -> pmet_HMR_2361 | cytosol | - | ELOVL5 or ELOVL1 or ELOVL4 or ELOVL7 or ELOVL6 or ELOVL2 | -
(No1) | 3-oxo-eicosadienoyl-CoA [cytosol] + H+ [cytosol] + NADPH [cytosol] + 4.78927e-05 prot_Q53GQ0 [extracellular] -> 3(S)-hydroxy-3-oxo-eicosadienoyl-CoA [cytosol] + NADP+ [cytosol] | several | - | HSD17B12 | -
(arm) | 3(S)-hydroxy-3-oxo-eicosadienoyl-CoA -> pmet_HMR_2363 | cytosol | - | HACD3 or HIGD2A or HACD1 or HACD2 | -
(No1) | H+ [cytosol] + NADPH [cytosol] + trans,cis-2,8,11-eicosatrienoyl-CoA [cytosol] + 0.00162443 prot_Q9NZ01 [extracellular] -> (8Z,11Z)-eicosadienoyl-CoA [cytosol] + NADP+ [cytosol] | several | - | TECR | -

Genes: ELOVL5, ELOVL1, ELOVL4, ELOVL7, ELOVL6, ELOVL2, HSD17B12, HACD3, HIGD2A, HACD1, HACD2, TECR